A KEGG organism pathway
Organism: Myxococcus sp. SDU36 (Prokaryotes > Bacteria > Myxococcota > Myxococcus)
Projected from a reference pathway through KEGG orthologs, so not all of it need apply to this organism.
Only part of this genome's gene assignments is listed here.

[Reaction sequence 1 (genes listed for only part of it)]
Step 1: L-Aspartate => 4-Phospho-L-aspartate. ATP + L-Aspartate <=> ADP + 4-Phospho-L-aspartate (R00480, EC 2.7.2.4). Catalysed by bifunctional aspartokinase / homoserine dehydrogenase 1: thrA (KGD87_00510), thrA (KGD87_31630).
Step 2: 4-Phospho-L-aspartate => L-Aspartate 4-semialdehyde. Reaction R02291.
Step 3: L-Aspartate 4-semialdehyde => (2S,4S)-4-Hydroxy-2,3,4,5-tetrahydrodipicolinate. Reaction R10147.
Step 4: (2S,4S)-4-Hydroxy-2,3,4,5-tetrahydrodipicolinate => 2,3,4,5-Tetrahydrodipicolinate. 2,3,4,5-Tetrahydrodipicolinate + NAD+ + H2O <=> (2S,4S)-4-Hydroxy-2,3,4,5-tetrahydrodipicolinate + NADH + H+ (R04198, EC 1.17.1.8). Catalysed by 4-hydroxy-tetrahydrodipicolinate reductase: dapB (KGD87_18850). Alternatively: 2,3,4,5-Tetrahydrodipicolinate + NADP+ + H2O <=> (2S,4S)-4-Hydroxy-2,3,4,5-tetrahydrodipicolinate + NADPH + H+ (R04199, EC 1.17.1.8). Catalysed by 4-hydroxy-tetrahydrodipicolinate reductase: dapB.
Step 5: 2,3,4,5-Tetrahydrodipicolinate => N-Succinyl-2-L-amino-6-oxoheptanedioate. Reaction R04365.
Step 6: N-Succinyl-2-L-amino-6-oxoheptanedioate <=> N-Succinyl-LL-2,6-diaminoheptanedioate. N-Succinyl-LL-2,6-diaminoheptanedioate + 2-Oxoglutarate <=> N-Succinyl-2-L-amino-6-oxoheptanedioate + L-Glutamate (R04475, EC 2.6.1.17). Catalysed by acetylornithine/N-succinyldiaminopimelate aminotransferase: KGD87_04180; N-succinyldiaminopimelate aminotransferase: KGD87_07955.
Step 7: N-Succinyl-LL-2,6-diaminoheptanedioate => LL-2,6-Diaminoheptanedioate. N-Succinyl-LL-2,6-diaminoheptanedioate + H2O <=> Succinate + LL-2,6-Diaminoheptanedioate (R02734, EC 3.5.1.18). Catalysed by succinyl-diaminopimelate desuccinylase: dapE (KGD87_22780).
Step 8: LL-2,6-Diaminoheptanedioate <=> meso-2,6-Diaminoheptanedioate (R02735, EC 5.1.1.7). Catalysed by diaminopimelate epimerase: dapF (KGD87_14840).
Step 9: meso-2,6-Diaminoheptanedioate => L-Lysine. Reaction R00451.

[Further reactions]
* LysW-gamma-L-alpha-aminoadipyl 6-phosphate => LysW-gamma-L-alpha-aminoadipate 6-semialdehyde. LysW-gamma-L-alpha-aminoadipyl 6-phosphate + NADPH + H+ <=> LysW-gamma-L-alpha-aminoadipate 6-semialdehyde + NADP+ + Orthophosphate (R09777, EC 1.2.1.103). Catalysed by [amino group carrier protein]-6-phospho-L-2-aminoadipate/5-phospho-L-glutamate reductase: argC (KGD87_15095).
* L-Homoserine <=> L-Aspartate 4-semialdehyde. L-Homoserine + NAD+ <=> L-Aspartate 4-semialdehyde + NADH + H+ (R01773, EC 1.1.1.3). Catalysed by bifunctional aspartokinase / homoserine dehydrogenase 1: thrA.
* L-Homoserine <=> L-Aspartate 4-semialdehyde. L-Homoserine + NADP+ <=> L-Aspartate 4-semialdehyde + NADPH + H+ (R01775, EC 1.1.1.3). Catalysed by bifunctional aspartokinase / homoserine dehydrogenase 1: thrA.

This pathway is Lysine biosynthesis - Myxococcus sp. SDU36.
KEGG pathway myk00300
Class: Metabolism > Amino acid metabolism

[Modules complete in this genome]
* Lysine biosynthesis, succinyl-DAP pathway, aspartate => lysine (M00016)
